filtered-Reactions.tbl (DriesClose/Validation-PaRMMoSaHN): L-tryptophan degradation V (side chain pathway)
Organism: an organism or community that the file does not name
22 reactions and 7 genes.

1. Ethanol:NAD+ oxidoreductase (rxn00543_c0), EC 1.1.1.1
   NAD + Ethanol ⇌ H+ + NADH + Acetaldehyde  (cytosol)
   Genes: BPNJPA_00800 or BPNJPA_09015

2. Acetaldehyde:NAD+ oxidoreductase (rxn00506_c0), EC 1.2.1.3, 1.1.1.70
   H2O + NAD + Acetaldehyde → 2 H+ + NADH + Acetate  (cytosol)
   Genes: BPNJPA_01710 or BPNJPA_01715 or BPNJPA_14555

3. 3-aminopropanal:NAD+ oxidoreductase (rxn00653_c0), EC 1.2.1.3, 1.1.1.70
   2 H+ + NADH + beta-Alanine ⇌ H2O + NAD + 3-Aminopropanal  (cytosol)
   Genes: BPNJPA_01710 or BPNJPA_01715 or BPNJPA_14555

4. Glycerol:NAD+ oxidoreductase (rxn00763_c0), EC 1.1.1.1
   NAD + Glycerol ⇌ H+ + NADH + D-Glyceraldehyde  (cytosol)
   Genes: BPNJPA_00800 or BPNJPA_09015 or BPNJPA_10250

5. Retinol:NAD+ oxidoreductase (rxn01530_c0), EC 1.1.1.1
   NAD + Retinol ⇌ H+ + NADH + Retinal  (cytosol)
   Genes: BPNJPA_00800 or BPNJPA_09015

6. Propane-1,3-diol:NAD+ 1-oxidoreductase (rxn01710_c0), EC 1.1.1.1
   H+ + NADH + Propanal ⇌ NAD + Optal  (cytosol)
   Genes: BPNJPA_00800 or BPNJPA_01710 or BPNJPA_01715 or BPNJPA_07535 or BPNJPA_09015 or BPNJPA_14555

7. Phenylethylalcohol:NAD+ oxidoreductase (rxn01902_c0), EC 1.1.1.1
   NAD + 2-phenylethanol ⇌ H+ + NADH + alpha-Tolualdehyde  (cytosol)
   Genes: BPNJPA_00800 or BPNJPA_09015

8. 3,4-Dihydroxyphenylacetaldehyde:NAD+ oxidoreductase (rxn02364_c0), EC 1.2.1.3, 1.1.1.70
   H2O + NAD + Protocatechuatealdehyde ⇌ 2 H+ + NADH + Homoprotocatechuate  (cytosol)
   Genes: BPNJPA_01710 or BPNJPA_01715 or BPNJPA_14555

9. 4-Hydroxyphenylethanol:NAD+ oxidoreductase (rxn02996_c0), EC 1.1.1.1
   NAD + Tyrosol ⇌ H+ + NADH + 4-Hydroxyphenylacetaldehyde  (cytosol)
   Genes: BPNJPA_00800 or BPNJPA_09015

10. rxn03282 (rxn03282_c0), EC 1.1.1.1
   NAD + 5beta-Cholestane-3alpha,7alpha,26-triol ⇌ H+ + NADH + 3alpha,7alpha-Dihydroxy-5beta-cholestan-26-al  (cytosol)
   Genes: BPNJPA_00800 or BPNJPA_09015

11. 3,4-Dihydroxyphenylethyleneglycol:NAD+ oxidoreductase (rxn03333_c0), EC 1.1.1.1
   NAD + 3,4-Dihydroxyphenylethyleneglycol ⇌ H+ + NADH + 3,4-Dihydroxymandelaldehyde  (cytosol)
   Genes: BPNJPA_00800 or BPNJPA_09015

12. 3,4-Dihydroxymandelaldehyde:NAD+ oxidoreductase (rxn03335_c0), EC 1.2.1.3, 1.1.1.70
   H2O + NAD + 3,4-Dihydroxymandelaldehyde ⇌ 2 H+ + NADH + Dihydroxymandelic acid  (cytosol)
   Genes: BPNJPA_01710 or BPNJPA_01715 or BPNJPA_14555

13. 3-Methoxy-4-hydroxyphenylglycolaldehyde:NAD+ oxidoreductase (rxn03343_c0), EC 1.2.1.3, 1.1.1.70
   H2O + NAD + 3-Methoxy-4-hydroxyphenylglycolaldehyde ⇌ 2 H+ + NADH + Vanillylmandelic acid  (cytosol)
   Genes: BPNJPA_01710 or BPNJPA_01715 or BPNJPA_14555

14. 3-Methylbutanol:NAD(P) oxidoreductase (rxn03955_c0), EC 1.1.1.1
   NAD + Isoamyl alcohol ⇌ H+ + NADH + 3-Methylbutanal  (cytosol)
   Genes: BPNJPA_00800 or BPNJPA_09015

15. 1-hydroxymethylnaphthalene:NAD+ oxidoreductase (rxn04726_c0), EC 1.1.1.1
   NAD + 1-Naphthalenemethanol ⇌ H+ + NADH + 1-Naphthaldehyde  (cytosol)
   Genes: BPNJPA_00800 or BPNJPA_09015

16. (2-naphthyl)methanol:NAD+ oxidoreductase (rxn04736_c0), EC 1.1.1.1
   NAD + (2-Naphthyl)methanol ⇌ H+ + NADH + 2-Naphthaldehyde  (cytosol)
   Genes: BPNJPA_00800 or BPNJPA_09015

17. Trichloroethanol:NAD+ oxidoreductase (rxn04908_c0), EC 1.1.1.1
   H+ + NADH + Chloral hydrate → H2O + NAD + Trichloroethanol  (cytosol)
   Genes: BPNJPA_00800 or BPNJPA_09015

18. alcophosphamide:NAD+ oxidoreductase (rxn11809_c0), EC 1.1.1.1
   H+ + NADH + Aldophosphamide ⇌ NAD + Alcophosphamide  (cytosol)
   Genes: BPNJPA_00800 or BPNJPA_09015

19. 2-phenyl-1,3-propanediol monocarbamate:NAD+ oxidoreductase (rxn11834_c0), EC 1.1.1.1
   NAD + 2-Phenyl-1,3-propanediol monocarbamate ⇌ H+ + NADH + 3-Carbamoyl-2-phenylpropionaldehyde  (cytosol)
   Genes: BPNJPA_00800 or BPNJPA_09015

20. 4-hydroxy-5-phenyltetrahydro-1,3-oxazin-2-one:NAD+ oxidoreductase (rxn11838_c0), EC 1.1.1.1
   NAD + 4-Hydroxy-5-phenyltetrahydro-1,3-oxazin-2-one ⇌ H+ + NADH + 5-Phenyl-1,3-oxazinane-2,4-dione  (cytosol)
   Genes: BPNJPA_00800 or BPNJPA_09015

21. trans-3-Chloro-2-propene-1-ol:NAD+ oxidoreductase (rxn14054_c0), EC 1.1.1.1
   NAD + trans-3-Chloro-2-propene-1-ol ⇌ H+ + NADH + 3-Chloroallyl aldehyde  (cytosol)
   Genes: BPNJPA_00800 or BPNJPA_09015

22. cis-3-Chloro-2-propene-1-ol:NAD+ oxidoreductase (rxn14089_c0), EC 1.1.1.1
   NAD + cis-3-Chloro-2-propene-1-ol ⇌ H+ + NADH + cis-3-Chloroallyl aldehyde  (cytosol)
   Genes: BPNJPA_00800 or BPNJPA_09015